727.972 (emmamglass/PATHGENN): Propanoate metabolism
Organism: Haemophilus influenzae
6 reactions and 10 genes.
The model file names no subsystems; reactions are grouped by the subsystem or pathway that their identifiers have in BiGG, VMH, KEGG or MetaCyc, so a group may be only a fragment of its pathway.
Identifiers like mpz:Marpi_1565 are KEGG genes, often of other species, which seem to stand in for this genome's matching genes.

- 2-Oxobutyrate + CoA + 2 Oxidizedferredoxin <-> Propionyl-CoA + CO2 + H+ + 2 Reducedferredoxin in the cytosol. 2-oxobutanoate:ferredoxin 2-oxidoreductase (CoA-propanoylating) (EC 1.2.7.1, 1.2.7.2), encoded by mpz:Marpi_1565 or mol:YLM1_0215 or carg:RSJ17_19510.
- Phosphate + Propionyl-CoA <-> Propionyl phosphate + CoA in the cytosol. PTAALT-RXN (EC 2.3.1.-, 2.3.1.222, 2.3.1.8), encoded by hiu:HIB_13610.
- Propionate + ATP <-> ADP + Propionyl phosphate in the cytosol. ATP:propanoate phosphotransferase (EC 2.7.2.1, 2.7.2.15), encoded by hiu:HIB_13620.
- CoA + 2-Oxobutyrate <-> Formate + Propionyl-CoA in the cytosol. 2-Oxobutanoate formate lyase (EC 2.3.1.-, 2.3.1.54), encoded by hin:HI0180 or bhud:A6A11_07110.
- Acetate + Acetoacetyl-CoA <-> Acetyl-CoA + Acetoacetate in the cytosol. Acetoacetyl-CoA:acetate CoA-transferase (EC 2.8.3.-, 2.8.3.8), encoded by hit:NTHI0934 or hit:NTHI0935.
- Glycerone-phosphate -> Phosphate + 2-Oxopropanal in the cytosol. Glycerone-Phosphate Phosphate-Lyase (Methylglyoxal-Forming) (EC 4.2.3.3), encoded by hit:NTHI1931.

Genes: mpz:Marpi_1565, mol:YLM1_0215, carg:RSJ17_19510, hit:NTHI0934, hit:NTHI0935, hiu:HIB_13610, hiu:HIB_13620, hin:HI0180, bhud:A6A11_07110, hit:NTHI1931